A KEGG organism pathway
Organism: Lactococcus sp. KTH0-1S (Prokaryotes > Bacteria > Bacilli > Lactococcus)
Projected from a reference pathway through KEGG orthologs, so not all of it need apply to this organism.
Only part of this genome's gene assignments is listed here.

## Reaction sequence 1 (genes listed for only part of it)
1) beta-D-Glucose 6-phosphate => D-Glucono-1,5-lactone 6-phosphate. beta-D-Glucose 6-phosphate + NADP+ <=> D-Glucono-1,5-lactone 6-phosphate + NADPH + H+ (R02736, EC 1.1.1.363, 1.1.1.49). Catalysed by glucose-6-phosphate 1-dehydrogenase: zwf (ACRYLU_11480). Alternatively: beta-D-Glucose 6-phosphate + NAD+ <=> D-Glucono-1,5-lactone 6-phosphate + NADH + H+ (R10907, EC 1.1.1.363). Catalysed by glucose-6-phosphate 1-dehydrogenase: zwf.
2) D-Glucono-1,5-lactone 6-phosphate => 6-Phospho-D-gluconate. Reaction R02035.
3) 6-Phospho-D-gluconate => D-Ribulose 5-phosphate. 6-Phospho-D-gluconate + NADP+ <=> D-Ribulose 5-phosphate + CO2 + NADPH + H+ (R01528, EC 1.1.1.44). Catalysed by 6-phosphogluconate dehydrogenase: gndA (ACRYLU_03080), gnd (ACRYLU_11155). Alternatively: 6-Phospho-D-gluconate + NAD+ <=> D-Ribulose 5-phosphate + CO2 + NADH + H+ (R10221, EC 1.1.1.343). Catalysed by 6-phosphogluconate dehydrogenase: gndA, gnd.
4) D-Ribulose 5-phosphate <=> D-Xylulose 5-phosphate. Reaction R01529.
5) From the product of step 3: D-Ribulose 5-phosphate <=> D-Ribose 5-phosphate. D-Ribose 5-phosphate <=> D-Ribulose 5-phosphate (R01056, EC 5.3.1.6). Catalysed by ribose 5-phosphate isomerase A: rpiA (ACRYLU_11535).
6) D-Ribose 5-phosphate + D-Xylulose 5-phosphate <=> Sedoheptulose 7-phosphate + D-Glyceraldehyde 3-phosphate. Sedoheptulose 7-phosphate + D-Glyceraldehyde 3-phosphate <=> D-Ribose 5-phosphate + D-Xylulose 5-phosphate (R01641, EC 2.2.1.1). Catalysed by transketolase: tkt (ACRYLU_07935).
7) Sedoheptulose 7-phosphate + D-Glyceraldehyde 3-phosphate <=> D-Erythrose 4-phosphate + D-Fructose 6-phosphate. Reaction R08575.
8) D-Erythrose 4-phosphate + D-Xylulose 5-phosphate <=> D-Fructose 6-phosphate + D-Glyceraldehyde 3-phosphate. D-Fructose 6-phosphate + D-Glyceraldehyde 3-phosphate <=> D-Erythrose 4-phosphate + D-Xylulose 5-phosphate (R01067, EC 2.2.1.1). Catalysed by transketolase: tkt.
9) D-Fructose 6-phosphate <=> alpha-D-Glucose 6-phosphate. Reaction R13199.
10) alpha-D-Glucose 6-phosphate <=> beta-D-Glucose 6-phosphate. Reaction R02739.

## Further reactions
* D-Fructose 6-phosphate => D-Fructose 1,6-bisphosphate. ATP + D-Fructose 6-phosphate <=> ADP + D-Fructose 1,6-bisphosphate (R00756, EC 2.7.1.11). Catalysed by 6-phosphofructokinase 1: pfkA (ACRYLU_06630).
* D-Ribose 5-phosphate <=> 5-Phospho-alpha-D-ribose 1-diphosphate. ATP + D-Ribose 5-phosphate <=> AMP + 5-Phospho-alpha-D-ribose 1-diphosphate (R01049, EC 2.7.6.1). Catalysed by ribose-phosphate pyrophosphokinase: ACRYLU_04185.
* D-Gluconic acid => 6-Phospho-D-gluconate. ATP + D-Gluconic acid <=> ADP + 6-Phospho-D-gluconate (R01737, EC 2.7.1.12). Catalysed by gluconokinase: gntK (ACRYLU_11150).
* D-Ribose <=> D-Ribose 5-phosphate. ATP + D-Ribose <=> ADP + D-Ribose 5-phosphate (R01051, EC 2.7.1.15). Catalysed by ribokinase: rbsK (ACRYLU_08025).
* Deoxyribose <=> 2-Deoxy-D-ribose 5-phosphate. 2-Deoxy-D-ribose 5-phosphate + ADP <=> Deoxyribose + ATP (R02750, EC 2.7.1.15). Catalysed by ribokinase: rbsK.

The pathway described above: Pentose phosphate pathway - Lactococcus sp. KTH0-1S
KEGG pathway lakt00030
Class: Metabolism > Carbohydrate metabolism

The pentose phosphate pathway is a process of glucose turnover that produces NADPH as reducing equivalents and pentoses as essential parts of nucleotides. There are two different phases in the pathway. One is irreversible oxidative phase in which glucose-6P is converted to ribulose-5P by oxidative decarboxylation, and NADPH is generated. The other is reversible non-oxidative phase in which phosphorylated sugars are interconverted to generate xylulose-5P, ribulose-5P, and ribose-5P. Phosphoribosyl pyrophosphate (PRPP) formed from ribose-5P is an activated compound used in the biosynthesis of histidine and purine/pyrimidine nucleotides. This pathway map also shows the Entner-Doudoroff pathway where 6-P-gluconate is dehydrated and then cleaved into pyruvate and glyceraldehyde-3P.

## Modules complete in this genome
* PRPP biosynthesis, ribose-5P => PRPP (M00005)
